Nitrogen metabolism in an organism or community that the file does not name
Subsystem of NT5045 (franciscozorrilla/melanie_screen_GEMs), a genome-scale metabolic model of an organism or community that the file does not name. It holds 4 reactions and 4 genes.
The model file names no subsystems; reactions are grouped by the subsystem or pathway that their identifiers have in BiGG, VMH, KEGG or MetaCyc, so a group may be only a fragment of its pathway.

reaction | equation | compartment | EC | gene rule | PMID
ALLTN: Allantoinase | Allantoin + H2O => Allantoate + H+ | cytosol | 3.5.2.5 | NZ_NNSR01000074_1_41 | -
NORRDX: Nitric oxide reductase (rubredoxin) | 2 H+ + 2 Nitric oxide + 2 Rubredoxin reduced => H2O + Nitrous oxide + 2 Rubredoxin oxidized | cytosol | - | NZ_NNSR01000070_1_23 or NZ_NNSR01000070_1_24 | -
N2OR: Nitrous oxide reductase (nadh) | H+ + Nitrous oxide + NADH => H2O + NAD+ + Nitrogen | cytosol | 1.7.99.6 | NZ_NNSR01000038_1_61 | -
UGLYCH: Ureidoglycolate hydrolase | 2 H+ + H2O + (-)-Ureidoglycolate => CO2 + Glyoxylate + 2 Ammonium | cytosol | 3.5.3.19 | - | -

Genes: NZ_NNSR01000074_1_41, NZ_NNSR01000038_1_61, NZ_NNSR01000070_1_23, NZ_NNSR01000070_1_24